# Microbial metabolism in diverse environments - Shewanella psychrophila (part 1 of 2)
KEGG pathway spsw01120
Organism: Shewanella psychrophila (Prokaryotes > Bacteria > other Gammaproteobacteria > Shewanella)
The steps and any description are KEGG's general ones. This genome's genes are matched to them by orthology.
Class: Pathway map

[Pentose phosphate pathway (Pentose phosphate cycle) (module M00004, complete in this genome)]
1. beta-D-Glucose 6-phosphate <=> D-Glucono-1,5-lactone 6-phosphate. beta-D-Glucose 6-phosphate + NADP+ <=> D-Glucono-1,5-lactone 6-phosphate + NADPH + H+ (R02736, EC 1.1.1.363, 1.1.1.49). Catalysed by glucose-6-phosphate 1-dehydrogenase: Sps_01122. Alternatively: beta-D-Glucose 6-phosphate + NAD+ <=> D-Glucono-1,5-lactone 6-phosphate + NADH + H+ (R10907, EC 1.1.1.363). Catalysed by glucose-6-phosphate 1-dehydrogenase: Sps_01122.
2. D-Glucono-1,5-lactone 6-phosphate <=> 6-Phospho-D-gluconate. D-Glucono-1,5-lactone 6-phosphate + H2O <=> 6-Phospho-D-gluconate (R02035, EC 3.1.1.31). Catalysed by 6-phosphogluconolactonase: Sps_01121.
3. 6-Phospho-D-gluconate <=> D-Ribulose 5-phosphate. 6-Phospho-D-gluconate + NADP+ <=> D-Ribulose 5-phosphate + CO2 + NADPH + H+ (R01528, EC 1.1.1.44). Catalysed by 6-phosphogluconate dehydrogenase: Sps_02076. Alternatively: 6-Phospho-D-gluconate + NAD+ <=> D-Ribulose 5-phosphate + CO2 + NADH + H+ (R10221, EC 1.1.1.343). Catalysed by 6-phosphogluconate dehydrogenase: Sps_02076.
4. D-Ribulose 5-phosphate <=> D-Xylulose 5-phosphate (R01529, EC 5.1.3.1). Catalysed by ribulose-phosphate 3-epimerase: Sps_05406.
5. From the product of step 3: D-Ribulose 5-phosphate <=> D-Ribose 5-phosphate. D-Ribose 5-phosphate <=> D-Ribulose 5-phosphate (R01056, EC 5.3.1.6). Catalysed by ribose 5-phosphate isomerase A: Sps_02620.
6. D-Ribose 5-phosphate + D-Xylulose 5-phosphate <=> Sedoheptulose 7-phosphate + D-Glyceraldehyde 3-phosphate. Sedoheptulose 7-phosphate + D-Glyceraldehyde 3-phosphate <=> D-Ribose 5-phosphate + D-Xylulose 5-phosphate (R01641, EC 2.2.1.1). Catalysed by transketolase: Sps_02641.
7. Sedoheptulose 7-phosphate + D-Glyceraldehyde 3-phosphate <=> D-Erythrose 4-phosphate + D-Fructose 6-phosphate (R08575, EC 2.2.1.2). Catalysed by transaldolase: Sps_02397.
8. D-Erythrose 4-phosphate + D-Xylulose 5-phosphate <=> D-Fructose 6-phosphate + D-Glyceraldehyde 3-phosphate. D-Fructose 6-phosphate + D-Glyceraldehyde 3-phosphate <=> D-Erythrose 4-phosphate + D-Xylulose 5-phosphate (R01067, EC 2.2.1.1). Catalysed by transketolase: Sps_02641.
9. D-Fructose 6-phosphate <=> alpha-D-Glucose 6-phosphate. alpha-D-Glucose 6-phosphate <=> D-Fructose 6-phosphate (R13199, EC 5.3.1.9). Catalysed by glucose-6-phosphate isomerase: Sps_02398.
10. alpha-D-Glucose 6-phosphate <=> beta-D-Glucose 6-phosphate (R02739, EC 5.1.3.15, 5.3.1.9). Catalysed by glucose-6-phosphate 1-epimerase: Sps_01526; glucose-6-phosphate isomerase: Sps_02398.

[Methylcitrate cycle (module M00982, complete in this genome)]
1. Oxaloacetate + Propanoyl-CoA <=> 2-Methylcitrate. 2-Methylcitrate + CoA <=> Propanoyl-CoA + Oxaloacetate + H2O (R00931, EC 2.3.3.5). Catalysed by 2-methylcitrate synthase: Sps_02028.
2. 2-Methylcitrate <=> 2-Methyl-trans-aconitate. 2-Methylcitrate <=> 2-Methyl-trans-aconitate + H2O (R11263, EC 4.2.1.117). Catalysed by 2-methylcitrate dehydratase (2-methyl-trans-aconitate forming): Sps_02027.
3. 2-Methyl-trans-aconitate <=> (Z)-But-2-ene-1,2,3-tricarboxylate (R11264, EC 5.3.3.-). Catalysed by 2-methylaconitate isomerase: Sps_02026.
4. (Z)-But-2-ene-1,2,3-tricarboxylate <=> (2S,3R)-3-Hydroxybutane-1,2,3-tricarboxylate. (2S,3R)-3-Hydroxybutane-1,2,3-tricarboxylate <=> (Z)-But-2-ene-1,2,3-tricarboxylate + H2O (R04425, EC 4.2.1.99). Catalysed by aconitate hydratase 2 / 2-methylisocitrate dehydratase: Sps_05371.
5. (2S,3R)-3-Hydroxybutane-1,2,3-tricarboxylate <=> Succinate. (2S,3R)-3-Hydroxybutane-1,2,3-tricarboxylate <=> Pyruvate + Succinate (R00409, EC 4.1.3.30). Catalysed by isocitrate/methylisocitrate lyase: Sps_00765; methylisocitrate lyase: Sps_02029.
6. Succinate <=> Fumarate. Quinone + Succinate <=> Hydroquinone + Fumarate (R02164, EC 1.3.5.1). Catalysed by succinate dehydrogenase flavoprotein subunit: Sps_03074; succinate dehydrogenase flavoprotein subunit: Sps_01630; succinate dehydrogenase iron-sulfur subunit: Sps_01629; succinate dehydrogenase cytochrome b subunit: Sps_01632; succinate dehydrogenase membrane anchor subunit: Sps_01631; succinate dehydrogenase iron-sulfur subunit: Sps_03073; succinate dehydrogenase subunit C: Sps_03075, Sps_03076.
7. Fumarate <=> (S)-Malate. (S)-Malate <=> Fumarate + H2O (R01082, EC 4.2.1.2). Catalysed by fumarate hydratase, class I: Sps_00759; fumarate hydratase, class II: Sps_05224.
8. (S)-Malate <=> Oxaloacetate. (S)-Malate + NAD+ <=> Oxaloacetate + NADH + H+ (R00342, EC 1.1.1.37). Catalysed by malate dehydrogenase: Sps_02697.

[Entner-Doudoroff pathway, glucose-6P => glyceraldehyde-3P + pyruvate (module M00008, complete in this genome)]
1. beta-D-Glucose 6-phosphate <=> D-Glucono-1,5-lactone 6-phosphate. Reaction R02736 (Sps_01122), as in step 1 of module M00004.
2. D-Glucono-1,5-lactone 6-phosphate <=> 6-Phospho-D-gluconate. Reaction R02035 (Sps_01121), as in step 2 of module M00004.
3. 6-Phospho-D-gluconate <=> 2-Dehydro-3-deoxy-6-phospho-D-gluconate. 6-Phospho-D-gluconate <=> 2-Dehydro-3-deoxy-6-phospho-D-gluconate + H2O (R02036, EC 4.2.1.12). Catalysed by phosphogluconate dehydratase: Sps_01120.
4. 2-Dehydro-3-deoxy-6-phospho-D-gluconate <=> D-Glyceraldehyde 3-phosphate + Pyruvate (R05605, EC 4.1.2.14). Catalysed by 2-dehydro-3-deoxyphosphogluconate aldolase / (4S)-4-hydroxy-2-oxoglutarate aldolase: Sps_01119.

[Assimilatory sulfate reduction, sulfate => H2S (module M00176, complete in this genome)]
1. Sulfate <=> Adenylyl sulfate. ATP + Sulfate <=> Diphosphate + Adenylyl sulfate (R00529, EC 2.7.7.4). Catalysed by sulfate adenylyltransferase subunit 1: Sps_03701; sulfate adenylyltransferase subunit 2: Sps_03703.
2. Adenylyl sulfate <=> 3'-Phosphoadenylyl sulfate. ATP + Adenylyl sulfate <=> ADP + 3'-Phosphoadenylyl sulfate (R00509, EC 2.7.1.25). Catalysed by adenylylsulfate kinase: Sps_03699.
3. 3'-Phosphoadenylyl sulfate <=> Sulfite. Thioredoxin + 3'-Phosphoadenylyl sulfate <=> Thioredoxin disulfide + Sulfite + Adenosine 3',5'-bisphosphate (R02021, EC 1.8.4.8). Catalysed by phosphoadenosine phosphosulfate reductase: Sps_02798.
4. Sulfite <=> Hydrogen sulfide. Hydrogen sulfide + 3 NADP+ + 3 H2O <=> Sulfite + 3 NADPH + 3 H+ (R00858, EC 1.8.1.2). Catalysed by sulfite reductase (NADPH) flavoprotein alpha-component: Sps_02800; sulfite reductase (NADPH) hemoprotein beta-component: Sps_02799.

[Dissimilatory nitrate reduction, nitrate => ammonia (module M00530, complete in this genome)]
1. Nitrate => Nitrite. Nitrite + Acceptor + H2O <=> Nitrate + Reduced acceptor (R00798, EC 1.7.99.-). Catalysed by nitrate reductase (cytochrome): Sps_01260, Sps_02872; nitrate reductase (cytochrome), electron transfer subunit: Sps_01259, Sps_02873. Alternatively: 2 Ferrocytochrome + Nitrate <=> 2 Ferricytochrome + Nitrite + H2O (R03071, EC 1.9.6.1). Catalysed by nitrate reductase (cytochrome): Sps_01260, Sps_02872.
2. Nitrite <=> Ammonia. Ammonia + 3 NAD+ + 2 H2O <=> Nitrite + 3 NADH + 3 H+ (R00787, EC 1.7.1.15). Catalysed by nitrite reductase (NADH) large subunit: Sps_01592; nitrite reductase (NADH) small subunit: Sps_01591. Alternatively: Ammonia + 2 H2O + 6 Ferricytochrome c <=> Nitrite + 6 Ferrocytochrome c + 6 H+ (R05712, EC 1.7.2.2). Catalysed by nitrite reductase (cytochrome c-552): Sps_02599, Sps_04168, Sps_05255.

[Phosphate acetyltransferase-acetate kinase pathway, acetyl-CoA => acetate (module M00579, complete in this genome)]
1. Acetyl-CoA <=> Acetyl phosphate. Acetyl-CoA + Orthophosphate <=> CoA + Acetyl phosphate (R00230, EC 2.3.1.8). Catalysed by phosphate acetyltransferase: Sps_03568.
2. Acetyl phosphate <=> Acetate. ATP + Acetate <=> ADP + Acetyl phosphate (R00315, EC 2.7.2.1). Catalysed by acetate kinase: Sps_03567.

[Reductive pentose phosphate cycle (Calvin cycle) (module M00165, partly present)]
1. CO2 + D-Ribulose 1,5-bisphosphate <=> 3-Phospho-D-glycerate. Reaction R00024. No gene is listed for this step.
2. 3-Phospho-D-glycerate <=> 3-Phospho-D-glyceroyl phosphate. ATP + 3-Phospho-D-glycerate <=> ADP + 3-Phospho-D-glyceroyl phosphate (R01512, EC 2.7.2.3). Catalysed by phosphoglycerate kinase: Sps_02639.
3. 3-Phospho-D-glyceroyl phosphate <=> D-Glyceraldehyde 3-phosphate. D-Glyceraldehyde 3-phosphate + Orthophosphate + NAD+ <=> 3-Phospho-D-glyceroyl phosphate + NADH + H+ (R01061, EC 1.2.1.12). Catalysed by glyceraldehyde 3-phosphate dehydrogenase (phosphorylating): Sps_00903, Sps_00905.
4. D-Glyceraldehyde 3-phosphate <=> Glycerone phosphate (R01015, EC 5.3.1.1). Catalysed by triosephosphate isomerase (TIM): Sps_04253.
5. D-Glyceraldehyde 3-phosphate + Glycerone phosphate <=> D-Fructose 1,6-bisphosphate. D-Fructose 1,6-bisphosphate <=> Glycerone phosphate + D-Glyceraldehyde 3-phosphate (R01068, EC 4.1.2.13). Catalysed by fructose-bisphosphate aldolase, class II: Sps_02638.
6. D-Fructose 1,6-bisphosphate <=> D-Fructose 6-phosphate. D-Fructose 1,6-bisphosphate + H2O <=> D-Fructose 6-phosphate + Orthophosphate (R00762, EC 3.1.3.11). Catalysed by fructose-1,6-bisphosphatase I: Sps_04948.
7. D-Fructose 6-phosphate + D-Glyceraldehyde 3-phosphate <=> D-Erythrose 4-phosphate + D-Xylulose 5-phosphate. Reaction R01067 (Sps_02641), as in step 8 of module M00004.
8. D-Erythrose 4-phosphate + Glycerone phosphate <=> Sedoheptulose 1,7-bisphosphate. Sedoheptulose 1,7-bisphosphate <=> Glycerone phosphate + D-Erythrose 4-phosphate (R01829, EC 4.1.2.13). Catalysed by fructose-bisphosphate aldolase, class II: Sps_02638.
9. From the product of step 7: D-Erythrose 4-phosphate + D-Fructose 6-phosphate <=> Sedoheptulose 7-phosphate + D-Glyceraldehyde 3-phosphate. Reaction R08575 (Sps_02397), as in step 7 of module M00004.
10. From the product of step 8: Sedoheptulose 1,7-bisphosphate <=> Sedoheptulose 7-phosphate. Reaction R01845. No gene is listed for this step.
11. Sedoheptulose 7-phosphate + D-Glyceraldehyde 3-phosphate <=> D-Ribose 5-phosphate + D-Xylulose 5-phosphate. Reaction R01641 (Sps_02641), as in step 6 of module M00004.
12. D-Ribose 5-phosphate <=> D-Ribulose 5-phosphate. Reaction R01056 (Sps_02620), as in step 5 of module M00004.
13. From the product of step 11: D-Xylulose 5-phosphate <=> D-Ribulose 5-phosphate. Reaction R01529 (Sps_05406), as in step 4 of module M00004.
14. D-Ribulose 5-phosphate <=> D-Ribulose 1,5-bisphosphate. ATP + D-Ribulose 5-phosphate <=> ADP + D-Ribulose 1,5-bisphosphate (R01523, EC 2.7.1.19). Catalysed by phosphoribulokinase: Sps_05059.

[Reductive citrate cycle (Arnon-Buchanan cycle) (module M00173, partly present)]
1. Acetyl-CoA <=> Pyruvate. Reaction R01196 or R10866. No gene is listed for this step.
2. Pyruvate <=> Phosphoenolpyruvate. ATP + Pyruvate + H2O <=> AMP + Phosphoenolpyruvate + Orthophosphate (R00199, EC 2.7.9.2). Catalysed by pyruvate, water dikinase: Sps_00534.
3. Phosphoenolpyruvate <=> Oxaloacetate. Orthophosphate + Oxaloacetate <=> H2O + Phosphoenolpyruvate + CO2 (R00345, EC 4.1.1.31). Catalysed by phosphoenolpyruvate carboxylase: Sps_05424.
4. Oxaloacetate <=> (S)-Malate. Reaction R00342 (Sps_02697), as in step 8 of module M00982.
5. (S)-Malate <=> Fumarate. Reaction R01082 (Sps_00759, Sps_05224), as in step 7 of module M00982.
6. Fumarate <=> Succinate. Reaction R02164 (Sps_03074, Sps_01630, Sps_01629, Sps_01632, Sps_01631, Sps_03073, Sps_03075, Sps_03076), as in step 6 of module M00982.
7. Succinate <=> Succinyl-CoA. ATP + Succinate + CoA <=> ADP + Orthophosphate + Succinyl-CoA (R00405, EC 6.2.1.5). Catalysed by succinyl-CoA synthetase alpha subunit: Sps_01625; succinyl-CoA synthetase beta subunit: Sps_01626.
8. Succinyl-CoA <=> 2-Oxoglutarate. Reaction R01197. No gene is listed for this step.
9. 2-Oxoglutarate <=> Isocitrate. Isocitrate + NADP+ <=> 2-Oxoglutarate + CO2 + NADPH + H+ (R00267, EC 1.1.1.42). Catalysed by isocitrate dehydrogenase: Sps_00563.
10. Isocitrate <=> cis-Aconitate. Isocitrate <=> cis-Aconitate + H2O (R01900, EC 4.2.1.3). Catalysed by aconitate hydratase 2 / 2-methylisocitrate dehydratase: Sps_05371.
11. cis-Aconitate <=> Citrate. Citrate <=> cis-Aconitate + H2O (R01325, EC 4.2.1.3). Catalysed by aconitate hydratase 2 / 2-methylisocitrate dehydratase: Sps_05371.
12. Citrate <=> (3S)-Citryl-CoA. Reaction R01322. No gene is listed for this step.
13. (3S)-Citryl-CoA <=> Oxaloacetate + Acetyl-CoA. Reaction R00354. No gene is listed for this step.

[Formaldehyde assimilation, serine pathway (module M00346, partly present)]
1. Glycine <=> L-Serine. 5,10-Methylenetetrahydrofolate + Glycine + H2O <=> Tetrahydrofolate + L-Serine (R00945, EC 2.1.2.1). Catalysed by glycine hydroxymethyltransferase: Sps_00695, Sps_00701, Sps_04127.
2. L-Serine <=> Hydroxypyruvate. L-Serine + Glyoxylate <=> Hydroxypyruvate + Glycine (R00588, EC 2.6.1.45). Catalysed by alanine-glyoxylate transaminase / serine-glyoxylate transaminase / serine-pyruvate transaminase: Sps_01093, Sps_03122.
3. Hydroxypyruvate <=> D-Glycerate. D-Glycerate + NAD+ <=> Hydroxypyruvate + NADH + H+ (R01388, EC 1.1.1.29). Catalysed by glycerate dehydrogenase: Sps_04636.
4. D-Glycerate <=> 2-Phospho-D-glycerate. D-Glycerate + ATP <=> 2-Phospho-D-glycerate + ADP (R08572, EC 2.7.1.165). Catalysed by glycerate 2-kinase: Sps_01937.
5. 2-Phospho-D-glycerate <=> Phosphoenolpyruvate. 2-Phospho-D-glycerate <=> Phosphoenolpyruvate + H2O (R00658, EC 4.2.1.11). Catalysed by enolase 1/2/3: Sps_04107.
6. Phosphoenolpyruvate <=> Oxaloacetate. Reaction R00345 (Sps_05424), as in step 3 of module M00173.
7. Oxaloacetate <=> (S)-Malate. Reaction R00342 (Sps_02697), as in step 8 of module M00982.
8. (S)-Malate <=> L-Malyl-CoA. Reaction R01256. No gene is listed for this step.
9. L-Malyl-CoA <=> Glyoxylate. Reaction R00473. No gene is listed for this step.
10. Glyoxylate <=> Glycine. Reaction R00588 (Sps_01093, Sps_03122), as in step 2 of module M00346.

[Further reactions]
  Acetyl-CoA <=> Malonyl-CoA. ATP + Acetyl-CoA + HCO3- <=> ADP + Orthophosphate + Malonyl-CoA (R00742, EC 6.4.1.2). Catalysed by acetyl-CoA carboxylase, biotin carboxylase subunit: Sps_03033; acetyl-CoA carboxylase biotin carboxyl carrier protein: Sps_03032.
  3-Hydroxypropionyl-CoA <=> Propenoyl-CoA. 3-Hydroxypropionyl-CoA <=> Propenoyl-CoA + H2O (R03045, EC 4.2.1.17). Catalysed by 3-hydroxyacyl-CoA dehydrogenase / enoyl-CoA hydratase / 3-hydroxybutyryl-CoA epimerase: Sps_01792; 3-hydroxyacyl-CoA dehydrogenase / enoyl-CoA hydratase / 3-hydroxybutyryl-CoA epimerase / enoyl-CoA isomerase: Sps_00056.
  Propenoyl-CoA <=> Propanoyl-CoA. Propanoyl-CoA + NADP+ <=> Propenoyl-CoA + NADPH + H+ (R00919, EC 1.3.1.-). Catalysed by acrylyl-CoA reductase (NADPH): Sps_00330.
  Crotonoyl-CoA <=> (S)-3-Hydroxybutanoyl-CoA. (S)-3-Hydroxybutanoyl-CoA <=> Crotonoyl-CoA + H2O (R03026, EC 4.2.1.17). Catalysed by 3-hydroxyacyl-CoA dehydrogenase / enoyl-CoA hydratase / 3-hydroxybutyryl-CoA epimerase: Sps_01792; 3-hydroxyacyl-CoA dehydrogenase / enoyl-CoA hydratase / 3-hydroxybutyryl-CoA epimerase / enoyl-CoA isomerase: Sps_00056.
  (S)-3-Hydroxybutanoyl-CoA <=> Acetoacetyl-CoA. (S)-3-Hydroxybutanoyl-CoA + NAD+ <=> Acetoacetyl-CoA + NADH + H+ (R01975, EC 1.1.1.35). Catalysed by 3-hydroxyacyl-CoA dehydrogenase / enoyl-CoA hydratase / 3-hydroxybutyryl-CoA epimerase: Sps_01792; 3-hydroxyacyl-CoA dehydrogenase / enoyl-CoA hydratase / 3-hydroxybutyryl-CoA epimerase / enoyl-CoA isomerase: Sps_00056.
  Acetoacetyl-CoA <=> Acetyl-CoA. 2 Acetyl-CoA <=> CoA + Acetoacetyl-CoA (R00238, EC 2.3.1.16, 2.3.1.9). Catalysed by acetyl-CoA C-acetyltransferase: Sps_02046; acetyl-CoA acyltransferase: Sps_00055, Sps_01793.
  Acetaldehyde <=> Acetyl-CoA. Acetaldehyde + CoA + NAD+ <=> Acetyl-CoA + NADH + H+ (R00228, EC 1.2.1.10). Catalysed by acetaldehyde dehydrogenase / alcohol dehydrogenase: Sps_00769.
  Acetoacetyl-CoA <=> (R)-3-Hydroxybutanoyl-CoA. (R)-3-Hydroxybutanoyl-CoA + NADP+ <=> Acetoacetyl-CoA + NADPH + H+ (R01977, EC 1.1.1.36). Catalysed by acetoacetyl-CoA reductase: Sps_03047.
  Oxaloacetate + Acetyl-CoA <=> Citrate. Citrate + CoA <=> Acetyl-CoA + H2O + Oxaloacetate (R00351, EC 2.3.3.1, 2.3.3.5). Catalysed by citrate synthase: Sps_01633; 2-methylcitrate synthase: Sps_02028.
  Isocitrate <=> Oxalosuccinate. Isocitrate + NADP+ <=> Oxalosuccinate + NADPH + H+ (R01899, EC 1.1.1.42). Catalysed by isocitrate dehydrogenase: Sps_00563.
  Oxalosuccinate <=> 2-Oxoglutarate. Oxalosuccinate <=> 2-Oxoglutarate + CO2 (R00268, EC 1.1.1.42). Catalysed by isocitrate dehydrogenase: Sps_00563.
  2-Oxoglutarate <=> L-Glutamate. L-Glutamate + NADP+ + H2O <=> 2-Oxoglutarate + Ammonia + NADPH + H+ (R00248, EC 1.4.1.13). Catalysed by glutamate synthase (NADPH) large chain: Sps_02457; glutamate synthase (NADPH) small chain: Sps_02458.
  5-Aminopentanoate <=> 5-Oxopentanoate. 5-Aminopentanoate + 2-Oxoglutarate <=> 5-Oxopentanoate + L-Glutamate (R02274, EC 2.6.1.48). Catalysed by 4-aminobutyrate aminotransferase / (S)-3-amino-2-methylpropionate transaminase / 5-aminovalerate transaminase: Sps_02823.
  5-Oxopentanoate <=> Glutarate. 5-Oxopentanoate + NAD+ + H2O <=> Glutarate + NADH + H+ (R02401, EC 1.2.1.20). Catalysed by succinate-semialdehyde dehydrogenase / glutarate-semialdehyde dehydrogenase: Sps_02664, Sps_02824.
  Glutaryl-CoA <=> Crotonoyl-CoA. Glutaryl-CoA + Electron-transferring flavoprotein <=> Crotonoyl-CoA + Reduced electron-transferring flavoprotein + CO2 (R02488, EC 1.3.8.6). Catalysed by glutaryl-CoA dehydrogenase: Sps_04623.
  L-Lysine <=> D-Lysine (R00460, EC 5.1.1.10). Catalysed by amino-acid racemase: Sps_01536.
  5-Carboxy-2-pentenoyl-CoA <=> (3S)-3-Hydroxyadipyl-CoA. 5-Carboxy-2-pentenoyl-CoA + H2O <=> (3S)-3-Hydroxyadipyl-CoA (R06942, EC 4.2.1.17). Catalysed by 3-hydroxyacyl-CoA dehydrogenase / enoyl-CoA hydratase / 3-hydroxybutyryl-CoA epimerase: Sps_01792; 3-hydroxyacyl-CoA dehydrogenase / enoyl-CoA hydratase / 3-hydroxybutyryl-CoA epimerase / enoyl-CoA isomerase: Sps_00056.
  (3S)-3-Hydroxyadipyl-CoA <=> 3-Oxoadipyl-CoA. (3S)-3-Hydroxyadipyl-CoA + NAD+ <=> 3-Oxoadipyl-CoA + NADH + H+ (R06941, EC 1.1.1.35). Catalysed by 3-hydroxyacyl-CoA dehydrogenase / enoyl-CoA hydratase / 3-hydroxybutyryl-CoA epimerase: Sps_01792; 3-hydroxyacyl-CoA dehydrogenase / enoyl-CoA hydratase / 3-hydroxybutyryl-CoA epimerase / enoyl-CoA isomerase: Sps_00056.
  3-Oxoadipyl-CoA <=> Succinyl-CoA. Succinyl-CoA + Acetyl-CoA <=> CoA + 3-Oxoadipyl-CoA (R00829, EC 2.3.1.16). Catalysed by acetyl-CoA acyltransferase: Sps_00055, Sps_01793.
  Acetate <=> Acetyl-CoA. ATP + Acetate + CoA <=> AMP + Diphosphate + Acetyl-CoA (R00235, EC 6.2.1.1). Catalysed by acetyl-CoA synthetase: Sps_00523.
  Formate + Tetrahydrofolate <=> 10-Formyltetrahydrofolate. Tetrahydrofolate + Formate + ATP <=> ADP + Orthophosphate + 10-Formyltetrahydrofolate (R00943, EC 6.3.4.3). Catalysed by formate--tetrahydrofolate ligase: Sps_05297.
  10-Formyltetrahydrofolate <=> 5,10-Methenyltetrahydrofolate. 5,10-Methenyltetrahydrofolate + H2O <=> 10-Formyltetrahydrofolate + H+ (R01655, EC 3.5.4.9). Catalysed by methylenetetrahydrofolate dehydrogenase (NADP+) / methenyltetrahydrofolate cyclohydrolase: Sps_01887.
  5,10-Methenyltetrahydrofolate <=> 5,10-Methylenetetrahydrofolate. 5,10-Methylenetetrahydrofolate + NADP+ <=> 5,10-Methenyltetrahydrofolate + NADPH (R01220, EC 1.5.1.5). Catalysed by methylenetetrahydrofolate dehydrogenase (NADP+) / methenyltetrahydrofolate cyclohydrolase: Sps_01887.
  5,10-Methylenetetrahydrofolate <=> 5-Methyltetrahydrofolate. 5-Methyltetrahydrofolate + NAD+ <=> 5,10-Methylenetetrahydrofolate + NADH + H+ (R07168, EC 1.5.1.54). Catalysed by methylenetetrahydrofolate reductase (NADH): Sps_02954.
  (2R)-3-Sulfolactate <=> 3-Sulfopyruvate. (2R)-3-Sulfolactate + NAD+ <=> 3-Sulfopyruvate + NADH + H+ (R07136, EC 1.1.1.37). Catalysed by malate dehydrogenase: Sps_02697.
  L-Aspartate <=> 4-Phospho-L-aspartate. ATP + L-Aspartate <=> ADP + 4-Phospho-L-aspartate (R00480, EC 2.7.2.4). Catalysed by aspartate kinase: Sps_04943; bifunctional aspartokinase / homoserine dehydrogenase 1: Sps_02407; bifunctional aspartokinase / homoserine dehydrogenase 2: Sps_02955.
  4-Phospho-L-aspartate <=> L-Aspartate 4-semialdehyde. L-Aspartate 4-semialdehyde + Orthophosphate + NADP+ <=> 4-Phospho-L-aspartate + NADPH + H+ (R02291, EC 1.2.1.11). Catalysed by aspartate-semialdehyde dehydrogenase: Sps_01758.
  5-Carboxymethyl-2-hydroxymuconate <=> 5-Carboxy-2-oxohept-3-enedioate (R04379, EC 5.3.3.10). Catalysed by 5-carboxymethyl-2-hydroxymuconate isomerase: Sps_00478.
  3-Oxopropanoate <=> Acetyl-CoA. 3-Oxopropanoate + CoA + NAD+ <=> Acetyl-CoA + CO2 + NADH + H+ (R00705, EC 1.2.1.18, 1.2.1.27). Catalysed by malonate-semialdehyde dehydrogenase (acetylating) / methylmalonate-semialdehyde dehydrogenase: Sps_02045, Sps_02566.
  3-Oxopropanoate <=> Acetyl-CoA. 3-Oxopropanoate + CoA + NADP+ <=> Acetyl-CoA + CO2 + NADPH + H+ (R00706, EC 1.2.1.18). Catalysed by malonate-semialdehyde dehydrogenase (acetylating) / methylmalonate-semialdehyde dehydrogenase: Sps_02045, Sps_02566.
  Oxaloacetate <=> Phosphoenolpyruvate. ATP + Oxaloacetate <=> ADP + Phosphoenolpyruvate + CO2 (R00341, EC 4.1.1.49). Catalysed by phosphoenolpyruvate carboxykinase (ATP): Sps_05460.
  (S)-Malate <=> Pyruvate + CO2. (S)-Malate + NADP+ <=> Pyruvate + CO2 + NADPH + H+ (R00216, EC 1.1.1.40). Catalysed by malate dehydrogenase (oxaloacetate-decarboxylating)(NADP+): Sps_01091, Sps_05361.
  3-(Methylthio)propanoyl-CoA <=> 3-(Methylthio)acryloyl-CoA. 3-(Methylthio)propanoyl-CoA + Acceptor <=> 3-(Methylthio)acryloyl-CoA + Reduced acceptor (R11130, EC 1.3.99.41). Catalysed by 3-(methylsulfanyl)propanoyl-CoA dehydrogenase: Sps_00824, Sps_01525.
  Thiosulfate <=> Tetrathionate. 2 Thiosulfate + 2 Ferricytochrome c <=> Tetrathionate + 2 Ferrocytochrome c (R00029, EC 1.8.2.2). Catalysed by thiosulfate dehydrogenase: Sps_02951.
  Acetaldehyde <=> Acetate. Acetaldehyde + NADP+ + H2O <=> Acetate + NADPH + H+ (R00711, EC 1.2.1.-). Catalysed by aldehyde dehydrogenase: Sps_00324.
  Glycolate <=> Glyoxylate. Glycolate + NAD+ <=> Glyoxylate + NADH + H+ (R00717, EC 1.1.1.29). Catalysed by glycerate dehydrogenase: Sps_04636.
  Succinate <=> Fumarate. Succinate + 2 Ferricytochrome c <=> Fumarate + 2 Ferrocytochrome c (R13137, EC 1.3.2.4). Catalysed by fumarate reductase (cytochrome): Sps_04949.
  Fumarate + Acetoacetate <=> 4-Fumarylacetoacetate. Acetoacetate + Fumarate <=> 4-Fumarylacetoacetate + H2O (R01364, EC 3.7.1.2). Catalysed by fumarylacetoacetate (FAA) hydrolase: Sps_03663.
  (S)-Malate <=> Glyoxylate. (S)-Malate + CoA <=> Acetyl-CoA + H2O + Glyoxylate (R00472, EC 2.3.3.9). Catalysed by malate synthase: Sps_00767, Sps_03850, Sps_03945.
  Pyruvate <=> Phosphoenolpyruvate. ATP + Pyruvate <=> ADP + Phosphoenolpyruvate (R00200, EC 2.7.1.40). Catalysed by pyruvate kinase: Sps_01124.
  Phosphonoacetaldehyde <=> Acetaldehyde. Phosphonoacetaldehyde + H2O <=> Acetaldehyde + Orthophosphate (R00747, EC 3.11.1.1). Catalysed by phosphonoacetaldehyde hydrolase: Sps_04132.
  Pyruvate <=> Acetyl-CoA. Pyruvate + CoA + NAD+ <=> Acetyl-CoA + CO2 + NADH + H+ (R00209, EC 1.2.1.104). Catalysed by pyruvate dehydrogenase E1 component: Sps_05379; dihydrolipoyl dehydrogenase: Sps_05377; pyruvate dehydrogenase E2 component (dihydrolipoyllysine-residue acetyltransferase): Sps_05378.
  Pyruvate <=> Acetyl-CoA. Acetyl-CoA + Formate <=> CoA + Pyruvate (R00212, EC 2.3.1.54). Catalysed by formate C-acetyltransferase: Sps_03564.
  Pyruvate + Succinate semialdehyde <=> 2,4-Dihydroxyhept-2-enedioate. Succinate semialdehyde + Pyruvate <=> 2,4-Dihydroxyhept-2-enedioate (R01647, EC 4.1.2.52). Catalysed by 4-hydroxy-2-oxoheptanedioate aldolase: Sps_05595.
  Succinate semialdehyde <=> Succinate. Succinate semialdehyde + NAD+ + H2O <=> Succinate + NADH + H+ (R00713, EC 1.2.1.16). Catalysed by succinate-semialdehyde dehydrogenase / glutarate-semialdehyde dehydrogenase: Sps_02664, Sps_02824.
  Succinate semialdehyde <=> Succinate. Succinate semialdehyde + NADP+ + H2O <=> Succinate + NADPH + H+ (R00714, EC 1.2.1.16, 1.2.1.79). Catalysed by succinate-semialdehyde dehydrogenase / glutarate-semialdehyde dehydrogenase: Sps_02664, Sps_02824.
  L-Glutamate <=> L-Glutamine. 2 L-Glutamate + NADP+ <=> L-Glutamine + 2-Oxoglutarate + NADPH + H+ (R00114, EC 1.4.1.13). Catalysed by glutamate synthase (NADPH) large chain: Sps_02457; glutamate synthase (NADPH) small chain: Sps_02458.
  L-Glutamate <=> 2-Oxoglutarate. L-Glutamate + NAD+ + H2O <=> 2-Oxoglutarate + Ammonia + NADH + H+ (R00243, EC 1.4.1.2). Catalysed by glutamate dehydrogenase: Sps_00596.
  2-Oxoglutarate <=> Succinyl-CoA. 2-Oxoglutarate + CoA + NAD+ <=> Succinyl-CoA + CO2 + NADH + H+ (R08549, EC 1.2.1.105). Catalysed by 2-oxoglutarate dehydrogenase E1 component: Sps_01628; dihydrolipoyl dehydrogenase: Sps_05377; 2-oxoglutarate dehydrogenase E2 component (dihydrolipoamide succinyltransferase): Sps_01627.
  4-Aminobutanoate <=> Succinate semialdehyde. 4-Aminobutanoate + 2-Oxoglutarate <=> Succinate semialdehyde + L-Glutamate (R01648, EC 2.6.1.19). Catalysed by 4-aminobutyrate aminotransferase / (S)-3-amino-2-methylpropionate transaminase / 5-aminovalerate transaminase: Sps_02823.
